Porphyrin and chlorophyll metabolism in Limosilactobacillus fermentum
Subsystem of Lactobacillus fermentum strain 47-7 (Tjmoutinho/Lactobacillus), a genome-scale metabolic model of Limosilactobacillus fermentum. It holds 16 reactions and 2 genes.
The model file names no subsystems; reactions are grouped by the subsystem or pathway that their identifiers have in BiGG, VMH, KEGG or MetaCyc, so a group may be only a fragment of its pathway.

- ATP + L-Glutamate + tRNA-Glu -> PPi + AMP + H+ + L-Glutamyl-tRNA-Glu in the cytosol. L-Glutamate:tRNA(Glu) ligase (AMP-forming) (EC 6.1.1.17, 6.1.1.24), encoded by 1613__SBML_DOTqSBML_DOT__peg_._269.
- 2 H+ + Cobalt-precorrin 8 <-> Cobyrinate in the cytosol. precorrin-8X methylmutase (EC 5.4.1.2, 5.4.99.60), encoded by 1613__SBML_DOTqSBML_DOT__peg_._369.
- 3 H+ + Precorrin 8 <-> Hydrogenobyrinate in the cytosol. Precorrin 8X 11,12-methylmutase (EC 5.4.1.2, 5.4.99.61), encoded by 1613__SBML_DOTqSBML_DOT__peg_._369.
- Heme + 2 H+ -> Protoporphyrin + Fe2+ in the cytosol. protoheme ferro-lyase (protoporphyrin-forming) (EC 4.99.1.1), no gene assigned.
- 6 H2O + 2 Protoporphyrin -> 3 O2 + 2 ProtoporphyrinogenIX in the cytosol. Protoporphyrinogen-IX:oxygen oxidoreductase (EC 1.3.3.4), no gene assigned.
- 2 H2O + 2 CO2 + ProtoporphyrinogenIX -> O2 + 2 H+ + CoproporphyrinogenIII in the cytosol. Coproporphyrinogen:oxygen oxidoreductase(decarboxylating) (EC 1.3.3.3), no gene assigned.
- 4 CO2 + CoproporphyrinogenIII -> 4 H+ + UroporphyrinogenIII in the cytosol. Uroporphyrinogen-III carboxy-lyase (EC 4.1.1.37), no gene assigned.
- 2 S-Adenosyl-L-methionine + UroporphyrinogenIII -> 2 S-Adenosyl-homocysteine + H+ + Precorrin 2 in the cytosol. S-Adenosyl-L-methionine:uroporphyrin-III C-methyltransferase (EC 2.1.1.107), no gene assigned.
- NAD + Precorrin 2 -> NADH + 2 H+ + Sirohydrochlorin in the cytosol. S-Adenosyl-L-methionine:uroporphyrin-III C-methyltransferase (EC 1.3.1.76), no gene assigned.
- Sirohydrochlorin + Fe2+ -> 2 H+ + Siroheme in the cytosol. S-Adenosyl-L-methionine:uroporphyrin-III C-methyltransferase (EC 4.99.1.4), no gene assigned.
- ATP + H+ + Cobinamide -> Triphosphate + Adenosyl cobinamide in the cytosol. ATP:cobinamide Cobeta-adenosyltransferase (EC 2.5.1.17), no gene assigned.
- GTP + Adenosyl cobinamide -> GDP + H+ + Adenosyl cobinamide phosphate in the cytosol. rxn04413 (EC 2.7.1.156), no gene assigned.
- GTP + Adenosyl cobinamide phosphate -> PPi + H+ + Adenosylcobinamide-GDP in the cytosol. Adenosyl cobinamide phosphate guanyltransferase (EC 2.7.7.62), no gene assigned.
- alpha-Ribazole + Adenosylcobinamide-GDP -> H+ + GMP + Calomide in the cytosol. Adenosylcobalamin 5'-phosphate synthase (EC 2.7.8.26), no gene assigned.
- Nicotinate ribonucleotide + Dimethylbenzimidazole -> H+ + Niacin + alpha-Ribazole 5'-phosphate in the cytosol. Nicotinate-nucleotide:dimethylbenzimidazole phospho-D-ribosyltransferase (EC 2.4.2.21), no gene assigned.
- H2O + alpha-Ribazole 5'-phosphate -> Phosphate + alpha-Ribazole in the cytosol. alpha-ribazole 5-phosphate phosphatase (EC 3.1.3.73), no gene assigned.

Genes: 1613__SBML_DOTqSBML_DOT__peg_._269, 1613__SBML_DOTqSBML_DOT__peg_._369